# Cardiolipin Biosynthesis CL(20:4(5Z,8Z,11Z,14Z)/22:5(7Z,10Z,13Z,16Z,19Z)/20:3(11Z,14Z,17Z)/18:2(9Z,12Z)) (SMP0341769)

Organism: Mus musculus
Category: Metabolite Pathway / Metabolic

## Summary
Cardiolipin (CL) is an important component of the inner mitochondrial membrane where it constitutes about 20% of the total lipid composition. It is essential for the optimal function of numerous enzymes that are involved in mitochondrial energy metabolism (Wikipedia). Cardiolipin biosynthesis occurs mainly in the mitochondria, but there also exists an alternative synthesis route for CDP-diacylglycerol that takes place in the endoplasmic reticulum. This second route may supplement this pathway. All membrane-localized enzymes are coloured dark green in the image. First, dihydroxyacetone phosphate (or glycerone phosphate) from glycolysis is used by the cytosolic enzyme glycerol-3-phosphate dehydrogenase [NAD(+)] to synthesize sn-glycerol 3-phosphate. Second, the mitochondrial outer membrane enzyme glycerol-3-phosphate acyltransferase esterifies an acyl-group to the sn-1 position of sn-glycerol 3-phosphate to form 1-acyl-sn-glycerol 3-phosphate (lysophosphatidic acid or LPA). Third, the enzyme 1-acyl-sn-glycerol-3-phosphate acyltransferase converts LPA into phosphatidic acid (PA or 1,2-diacyl-sn-glycerol 3-phosphate) by esterifying an acyl-group to the sn-2 position of the glycerol backbone. PA is then transferred to the inner mitochondrial membrane to continue cardiolipin synthesis. Fourth, magnesium-dependent phosphatidate cytidylyltransferase catalyzes the conversion of PA into CDP-diacylglycerol. Fifth, CDP-diacylglycerol--glycerol-3-phosphate 3-phosphatidyltransferase synthesizes phosphatidylglycerophosphate (PGP). Sixth, phosphatidylglycerophosphatase and protein-tyrosine phosphatase dephosphorylates PGP to form phosphatidylglycerol (PG). Last, cardiolipin synthase catalyzes the synthesis of cardiolipin by transferring a phosphatidyl group from a second CDP-diacylglycerol to PG. It requires a divalent metal cation cofactor.

## References
PMID 3027100, PMID 3755721, PMID 3015943, PMID 1721057, PMID 16682971, PMID 16141072